Generic genome-scale metabolic model of Homo sapiens (QuantitativeBiology/ai-hackathon-humangem): Blood group biosynthesis
Organism: Homo sapiens
45 reactions and 20 genes.

reaction | equation | compartment | EC | gene rule | PMID
MAR08275: UDP-GlcNAc:betaGal beta-1,3-N-acetylglucosaminyltransferase (LacCer pool) | LacCer pool + UDP-N-acetylglucosamine -> H+ + lc3Cer + UDP | Golgi apparatus | 2.4.1.206 | B3GNT5 | -
MAR08276: beta-1,3-galactosyltransferase (lc3Cer) | lc3Cer + UDP-galactose -> H+ + lc4Cer + UDP | Golgi apparatus | 2.4.1.- | B3GALT5 | -
MAR08262: type 1 galactoside alpha-(1,2)-fucosyltransferase (GDP-L-fucose) | GDP-L-fucose + lc4Cer -> GDP + H+ + type I H glycolipid | Golgi apparatus | 2.4.1.69 | FUT1 or FUT2 | -
MAR08263: type I H glycolipid to G00042 conversion | type I H glycolipid + UDP-N-acetyl-D-galactosamine -> H+ + type I A glycolipid + UDP | Golgi apparatus | - | ABO | -
MAR08264: 3-galactosyl-N-acetylglucosaminide 4-alpha-L-fucosyltransferase (GDP-L-fucose) | GDP-L-fucose + type I A glycolipid -> fucacgalfucgalacglcgalgluside heparan sulfate + GDP + H+ | Golgi apparatus | 2.4.1.65 | FUT5 or FUT6 or FUT3 | -
MAR08267: type I H glycolipid to type I B glycolipid conversion | type I H glycolipid + UDP-galactose -> H+ + type I B glycolipid + UDP | Golgi apparatus | 2.4.1.40 | ABO | -
MAR08268: 3-galactosyl-N-acetylglucosaminide 4-alpha-L-fucosyltransferase (GDP-L-fucose) | GDP-L-fucose + type I B glycolipid -> fucgalfucgalacglcgalgluside heparan sulfate + GDP + H+ | Golgi apparatus | 2.4.1.65 | FUT5 or FUT6 or FUT3 | -
MAR08271: 3-galactosyl-N-acetylglucosaminide 4-alpha-L-fucosyltransferase (GDP-L-fucose) | GDP-L-fucose + type I H glycolipid -> GDP + H+ + Leb Glycolipid | Golgi apparatus | 2.4.1.65 | FUT3 or FUT5 | 12493760, 1977660, 7721776
MAR08318: N-acetyllactosaminide alpha-2,3-sialyltransferase (CMP-N-acetylneuraminate) | CMP-N-acetylneuraminate + lc4Cer -> acngalacglcgalgluside heparan sulfate + CMP + H+ | Golgi apparatus | 2.4.3.6 | ST3GAL4 or ST3GAL3 | -
MAR08319: fucosyltransferase 3 (Lewis blood group) (acngalacglcgalgluside heparan sulfate) | acngalacglcgalgluside heparan sulfate + GDP-L-fucose -> GDP + H+ + IV3Neu5Ac,III4Fuc-Lc4Cer | Golgi apparatus | 2.4.1.- | FUT3 | -
MAR08277: UDP-GlcNAc:betaGal beta-1,3-N-acetylglucosaminyltransferase (lc3Cer) | lc3Cer + UDP-galactose -> H+ + lactoneotetraosylceramide + UDP | Golgi apparatus | 2.4.1.- | B3GNT3 | -
MAR08278: UDP-GlcNAc:betaGal beta-1,3-N-acetylglucosaminyltransferase (lactoneotetraosylceramide) | lactoneotetraosylceramide + UDP-N-acetylglucosamine -> H+ + nLc5Cer + UDP | Golgi apparatus | 2.4.1.- | B3GNT2 | -
MAR00081: beta-1,4-galactosyltransferase (nLc5Cer) | nLc5Cer + UDP-galactose -> H+ + nLc6Cer + UDP | Golgi apparatus | 2.4.1.- | B4GALT1 or B4GALT2 or B4GALT4 or B4GALT3 | 10072769
MAR08291: type 1 galactoside alpha-(1,2)-fucosyltransferase (GDP-L-fucose) | GDP-L-fucose + nLc6Cer -> GDP + H+ + VI2Fuc-nLc6 | Golgi apparatus | 2.4.1.69 | FUT1 or FUT2 | -
MAR08292: UDP-N-acetyl-D-galactosamine to acgalfucgalacglcgal14acglcgalgluside... conversion | UDP-N-acetyl-D-galactosamine + VI2Fuc-nLc6 -> acgalfucgalacglcgal14acglcgalgluside heparan sulfate + H+ + UDP | Golgi apparatus | 2.4.1.40 | ABO | -
MAR08293: UDP-GlcNAc:betaGal beta-1,3-N-acetylglucosaminyltransferase | acgalfucgalacglcgal14acglcgalgluside heparan sulfate + UDP-galactose -> galacgalfucgalacglcgal14acglcgalgluside heparan sulfate + H+ + UDP | Golgi apparatus | 2.4.1.- | B3GNT3 | -
MAR08294: type 1 galactoside alpha-(1,2)-fucosyltransferase | galacgalfucgalacglcgal14acglcgalgluside heparan sulfate + GDP-L-fucose -> fucgalacgalfucgalacglcgal14acglcgalgluside heparan sulfate + GDP + H+ | Golgi apparatus | 2.4.1.69 | FUT1 or FUT2 | -
MAR08295: fucgalacgalfucgalacglcgal14acglcgalglusi... to type IIIAb conversion | fucgalacgalfucgalacglcgal14acglcgalgluside heparan sulfate + UDP-N-acetyl-D-galactosamine -> H+ + type IIIAb + UDP | Golgi apparatus | 2.4.1.40 | ABO | -
MAR08298: UDP-galactose to galfucgalacglcgal14acglcgalglus... conversion | UDP-galactose + VI2Fuc-nLc6 -> G00083 + H+ + UDP | Golgi apparatus | 2.4.1.40 | ABO | -
MAR08330: fucosyltransferase (GDP-L-fucose) | GDP-L-fucose + VI2Fuc-nLc6 -> fucfucgalacglcgal14acglcgalgluside heparan sulfate + GDP + H+ | Golgi apparatus | 2.4.1.- | FUT9 | -
MAR08331: fucosyltransferase (fucfucgalacglcgal14acglcgalgluside heparan sulfate) | fucfucgalacglcgal14acglcgalgluside heparan sulfate + GDP-L-fucose -> fucfucfucgalacglcgal14acglcgalgluside heparan sulfate + GDP + H+ | Golgi apparatus | 2.4.1.- | FUT9 | -
MAR08305: UDP-GlcNAc:betaGal beta-1,3-N-acetylglucosaminyltransferase (nLc6Cer) | nLc6Cer + UDP-N-acetylglucosamine -> H+ + nLc7Cer + UDP | Golgi apparatus | 2.4.1.149 | B3GNT2 | -
MAR08306: UDP-GlcNAc:betaGal beta-1,3-N-acetylglucosaminyltransferase (nLc7Cer) | nLc7Cer + UDP-galactose -> H+ + nLc8Cer + UDP | Golgi apparatus | 2.4.1.- | B3GNT3 | -
MAR08307: fucosyltransferase (GDP-L-fucose) | GDP-L-fucose + nLc8Cer -> fucgalacglc13galacglcgal14acglcgalgluside heparan sulfate + GDP + H+ | Golgi apparatus | 2.4.1.- | FUT9 | -
MAR08308: fucosyltransferase (fucgalacglc13galacglcgal14acglcgalgluside heparan sulfate) | fucgalacglc13galacglcgal14acglcgalgluside heparan sulfate + GDP-L-fucose -> fucfucgalacglc13galacglcgal14acglcgalgluside heparan sulfate + GDP + H+ | Golgi apparatus | 2.4.1.- | FUT9 | -
MAR08309: fucosyltransferase | fucfucgalacglc13galacglcgal14acglcgalgluside heparan sulfate + GDP-L-fucose -> fucfucfucgalacglc13galacglcgal14acglcgalgluside heparan sulfate + GDP + H+ | Golgi apparatus | 2.4.1.- | FUT9 | -
MAR08316: glucosaminyl (N-acetyl) transferase 2 (I blood group) (nLc6Cer) | nLc6Cer + UDP-N-acetylglucosamine -> G00077 + H+ + UDP | Golgi apparatus | 2.4.1.150 | GCNT2 | -
MAR00082: beta-1,4-galactosyltransferase (G00077) | G00077 + UDP-galactose -> H+ + iso-nLc8Cer + UDP | Golgi apparatus | 2.4.1.- | B4GALT1 or B4GALT2 or B4GALT3 or B4GALT4 | 9405390, 9792633
MAR01083: Galactoside 2-Alpha-L-Fucosyltransferase 1 | 2 GDP-L-fucose + iso-nLc8Cer -> fucfucgalacglcgalacglcgal14acglcgalgluside heparan sulfate + 2 GDP + 2 H+ | Golgi apparatus | 2.4.1.69 | FUT1 | 2118655
MAR08302: ABO, alpha 1-3-N-acetylgalactosaminyltransferase and alpha 1-3-galactosyltransferase | fucfucgalacglcgalacglcgal14acglcgalgluside heparan sulfate + 2 UDP-galactose -> galgalfucfucgalacglcgalacglcgal14acglcgalgluside heparan sulfate + 2 H+ + 2 UDP | Golgi apparatus | 2.4.1.40 | ABO | -
MAR08332: fucosyltransferase (GDP-L-fucose) | GDP-L-fucose + nLc6Cer -> GDP + H+ + V3Fuc-nLc6Cer | Golgi apparatus | 2.4.1.- | FUT9 | -
MAR08333: fucosyltransferase (GDP-L-fucose) | GDP-L-fucose + V3Fuc-nLc6Cer -> fucfuc132galacglcgal14acglcgalgluside heparan sulfate + GDP + H+ | Golgi apparatus | 2.4.1.- | FUT9 | -
MAR08334: fucosyltransferase (GDP-L-fucose) | GDP-L-fucose + nLc6Cer -> GDP + H+ + III3Fuc-nLc6Cer | Golgi apparatus | 2.4.1.- | FUT9 | -
MAR08337: ST3 beta-galactoside alpha-2,3-sialyltransferase (CMP-N-acetylneuraminate) | CMP-N-acetylneuraminate + nLc6Cer -> CMP + H+ + VI3NeuAc-nLc6Cer | Golgi apparatus | 2.4.3.6 | ST3GAL6 | -
MAR08280: type 1 galactoside alpha-(1,2)-fucosyltransferase (GDP-L-fucose) | GDP-L-fucose + lactoneotetraosylceramide -> GDP + H+ + type II H glycolipid | Golgi apparatus | 2.4.1.69 | FUT1 or FUT2 | -
MAR08281: type II H glycolipid to galfuc12gal14acglcgalgluside heparan... conversion | type II H glycolipid + UDP-galactose -> galfuc12gal14acglcgalgluside heparan sulfate + H+ + UDP | Golgi apparatus | 2.4.1.40 | ABO | -
MAR08284: type II H glycolipid to acgalfuc12gal14acglcgalgluside heparan... conversion | type II H glycolipid + UDP-N-acetyl-D-galactosamine -> acgalfuc12gal14acglcgalgluside heparan sulfate + H+ + UDP | Golgi apparatus | 2.4.1.40 | ABO | -
MAR08285: UDP-GlcNAc:betaGal beta-1,3-N-acetylglucosaminyltransferase | acgalfuc12gal14acglcgalgluside heparan sulfate + UDP-galactose -> galacgalfuc12gal14acglcgalgluside heparan sulfate + H+ + UDP | Golgi apparatus | 2.4.1.- | B3GNT3 | -
MAR08286: type 1 galactoside alpha-(1,2)-fucosyltransferase | galacgalfuc12gal14acglcgalgluside heparan sulfate + GDP-L-fucose -> GDP + H+ + type III H glycolipid | Golgi apparatus | 2.4.1.69 | FUT1 or FUT2 | -
MAR08288: G00058 to G00059 conversion | type III H glycolipid + UDP-N-acetyl-D-galactosamine -> H+ + type III A glycolipid + UDP | Golgi apparatus | 2.4.1.40 | ABO | -
MAR08287: alpha-(1,3)-fucosyltransferase (type II H glycolipid) | GDP-L-fucose + type II H glycolipid -> GDP + H+ + Ley Glycolipid | Golgi apparatus | 2.4.1.152 | FUT9 | 10386598
MAR08322: fucosyltransferase (GDP-L-fucose) | GDP-L-fucose + lactoneotetraosylceramide -> GDP + H+ + lacto-N-fucopentaosyl-III-ceramide | Golgi apparatus | 2.4.1.- | FUT9 | -
MAR08325: ST3 beta-galactoside alpha-2,3-sialyltransferase (CMP-N-acetylneuraminate) | CMP-N-acetylneuraminate + lactoneotetraosylceramide -> CMP + H+ + sialyl-3-paragloboside | Golgi apparatus | 2.4.3.6 | ST3GAL6 | -
MAR08326: fucosyltransferase (GDP-L-fucose) | GDP-L-fucose + sialyl-3-paragloboside -> GDP + H+ + IV3NeuAc,III3Fuc-nLc4Cer | Golgi apparatus | 2.4.1.- | FUT9 | -
MAR08327: ST8 alpha-N-acetyl-neuraminide alpha-2,8-sialyltransferase (CMP-N-acetylneuraminate) | CMP-N-acetylneuraminate + sialyl-3-paragloboside -> 3,8-LD1 + CMP + H+ | Golgi apparatus | 2.4.99.- | ST8SIA5 | -